phytyl diphosphate biosynthesis in Malus domestica
Subsystem of Malus_domestica_SEED_model (dengxiao01/model_contorl), a genome-scale metabolic model of Malus domestica. It holds 3 reactions and 5 genes.
The model file names no subsystems; reactions are grouped by the subsystem or pathway that their identifiers have in BiGG, VMH, KEGG or MetaCyc, so a group may be only a fragment of its pathway.

reaction | equation | compartment | EC | gene rule | PMID
rxn14142_d0: dihydrogeranylgeranyl-diphosphate:NADP+ oxidoreductase | NADPH + H+ + Geranylgeranyl diphosphate => NADP + Dihydrogeranylgeranyl diphosphate | stroma_0 | 1.3.1.- | MDP0000252244 or MDP0000771633 or MDP0000261201 or MDP0000159873 or MDP0000851102 | -
rxn14094_d0: tetrahydrogeranylgeranyl-diphosphate:NADP+ oxidoreductase | NADPH + H+ + Dihydrogeranylgeranyl diphosphate => NADP + Tetrahydrogeranylgeranyl diphosphate | stroma_0 | 1.3.1.- | MDP0000252244 or MDP0000771633 or MDP0000261201 or MDP0000159873 or MDP0000851102 | -
rxn14261_d0: phytyl-diphosphate:NADP+ oxidoreductase | NADPH + H+ + Tetrahydrogeranylgeranyl diphosphate => NADP + Phytyl diphosphate | stroma_0 | 1.3.1.- | MDP0000252244 or MDP0000771633 or MDP0000261201 or MDP0000159873 or MDP0000851102 | -